AGORA2 Shigella sonnei 4822 66: Unassigned
Organism: Shigella sonnei 4822 66
4 reactions and 2 genes.

1. Propanoate:CoA ligase (AMP-forming) irreversible
   ATP + proton + Propionate => Propinol adenylate + Diphosphate  (cytosol)
   Genes: BD96_RS01630

2. Propinol Adenylate:Coa Ligase (AMP-Forming) Ec:6.2.1.17 Ec:6.2.1.1
   Propinol adenylate + Coenzyme A <=> AMP + proton + Propanoyl-CoA  (cytosol)
   Genes: BD96_RS01630

3. Isocitrate:NADP+ Oxidoreductase (Decarboxylating) Ec:1.1.1.42
   Isocitrate + Nicotinamide adenine dinucleotide phosphate <=> oxalatosuccinate(3-) + proton + Nicotinamide adenine dinucleotide phosphate - reduced  (cytosol)
   Genes: BD96_RS15525

4. Oxalosuccinate:NADP+ Oxidoreductase (Decarboxylating) Ec:1.1.1.42
   oxalatosuccinate(3-) + proton => 2-Oxoglutarate + Carbon dioxide  (cytosol)
   Genes: BD96_RS15525

Genes: BD96_RS15525, BD96_RS01630